Lactobacillus plantarum strain I08 (Tjmoutinho/Lactobacillus): superpathway of chorismate metabolism
Organism: Lactiplantibacillus plantarum
3 reactions and 2 genes.
The model file names no subsystems; reactions are grouped by the subsystem or pathway that their identifiers have in BiGG, VMH, KEGG or MetaCyc, so a group may be only a fragment of its pathway.

- H2O + GTP => Formate + H+ + 7,8-Dihydroneopterin 3'-triphosphate in the cytosol. GTP 7,8-8,9-dihydrolase (EC 3.5.4.16), encoded by 1590_._340_._peg_._1876 or 1590_._340_._peg_._3106.
- 1-4-Dihydroxy-2-naphthoate + Farnesylfarnesylgeraniol => CO2 + PPi + 2-Demethylmenaquinol 8 in the cytosol. 1,4-dihydroxy-2-naphthoate octaprenyltransferase (EC 2.5.1.74), no gene assigned.
- S-Adenosyl-L-methionine + 2-Demethylmenaquinol 8 => S-Adenosyl-homocysteine + H+ + Menaquinol 8 in the cytosol. S-adenosylmethione:2-demthylmenaquinole methyltransferase (menaquinone 8) (EC 2.1.1.163), no gene assigned.

Genes: 1590_._340_._peg_._1876, 1590_._340_._peg_._3106